5-aminoimidazole ribonucleotide biosynthesis II in an organism or community that the file does not name
Subsystem of Generated by homology with MetaCyc database (JunGeng/Microbiota-D3), a genome-scale metabolic model of an organism or community that the file does not name. It holds 3 reactions and 5 genes.

- 5-phospho-beta-D-ribosylamine + ATP + glycine => N1-(5-phospho-beta-D-ribosyl)glycinamide + ADP + H+ + phosphate in the system. phosphoribosylaminemdashglycine ligase;phosphoribosylglycinamidine synthetase;phosphoribosylglycinamide ligase (EC 6.3.4.13), encoded by WP_003505068.1 or WP_003505070.1.
- 2-(formamido)-N1-(5-phospho-beta-D-ribosyl)acetamidine + ATP => 5-amino-1-(5-phospho-beta-D-ribosyl)imidazole + ADP + H+ + phosphate in the system. phosphoribosylformylglycinamidine cyclo-ligase;phosphoribosylformylglycinamide cyclo-ligase;phosphoribosylaminoimidazole synthetase (EC 6.3.3.1), encoded by WP_003505066.1 or WP_003505068.1.
- 5-phospho-beta-D-ribosylamine + L-glutamate + diphosphate <=> L-glutamine + 5-phospho-alpha-D-ribose 1-diphosphate + H2O in the system. amidophosphoribosyltransferase;phosphoribosylpyrophosphate amidotransferase (EC 2.4.2.14), encoded by WP_003499047.1 or WP_004462372.1.

Genes: WP_003505068.1, WP_003505070.1, WP_003505066.1, WP_003499047.1, WP_004462372.1